EMBL GEMs Clostridium sulfidigenes 113A: genome-scale metabolic model of Clostridium sulfidigenes 113A
Built automatically with CarveMe from the RefSeq genome (Machado et al. 2018, PMID 30192979).

The model has 1243 reactions, 942 metabolites and 601 genes. Metabolites by compartment: cytosol 644, periplasm 157, extracellular space 141.
The model file names no subsystems; reactions are grouped by the subsystem or pathway that their identifiers have in BiGG, VMH, KEGG or MetaCyc, so a group may be only a fragment of its pathway.

Subsystems (reactions, genes):
- Exchange and demand reactions: 143, 0
- Cell Envelope Biosynthesis: 105, 46
- Nucleotide Salvage Pathway: 91, 54
- Glycerophospholipid metabolism: 91, 11
- Transport, Inner Membrane: 88, 32
- Cofactor and Prosthetic Group Biosynthesis: 88, 70
- Transport, Outer Membrane Porin: 63, 1
- Transport: 59, 61
- Alternate Carbon Metabolism: 51, 56
- Membrane Lipid Metabolism: 40, 16
- Transport, extracellular: 40, 19
- Inorganic Ion Transport and Metabolism: 31, 19
- Arginine and proline metabolism: 20, 16
- Purine and Pyrimidine Biosynthesis: 20, 23
- Methionine Metabolism: 16, 12
- Murein Recycling: 14, 18
- Threonine and Lysine Metabolism: 14, 18
- Amino acids and related molecules: 13, 8
- Cysteine Metabolism: 13, 14
- Tyrosine, Tryptophan, and Phenylalanine Metabolism: 13, 20
- Glycolysis / Gluconeogenesis: 12, 23
- Reactions with no subsystem: 11, 10
- Folate Metabolism: 11, 11
- Murein Biosynthesis: 10, 5
- Transport, Outer Membrane: 8, 1
- Pyruvate metabolism: 8, 16
- Glycine and Serine Metabolism: 8, 11
- Nitrogen metabolism: 8, 4
- Alanine and Aspartate Metabolism: 7, 8
- Oxidative Phosphorylation: 7, 7
- Pentose phosphate pathway: 7, 6
- Histidine metabolism: 6, 5
- Aromatic Compounds Degradation, B Ketoadipate pathway: 5, 1
- Energy Metabolism: 5, 8
- Anaplerotic Reactions: 5, 5
- NAD Metabolism: 5, 5
- Tyrosine metabolism: 4, 0
- Lipids: 4, 2
- Citric Acid Cycle: 4, 8
- Carbohydrates and related molecules: 4, 2
- Butanoate metabolism: 4, 5
- Pyrimidine metabolism: 4, 4
- Glutamate metabolism: 4, 3
- TCA cycle: 3, 3
- Folate biosynthesis: 3, 0
- Glyoxylate and dicarboxylate metabolism: 3, 4
- Methylglyoxal Metabolism: 3, 3
- Glycine, serine, alanine, and threonine metabolism: 3, 3
- Valine, leucine, and isoleucine metabolism: 3, 1
- Central Metabolism: 3, 3
- Fatty Acid Degradation: 2, 2
- Nucleotide Metabolism: 2, 2
- Sulfur metabolism: 2, 1
- Aromatic Compound degradation: 2, 0
- Cellulose Metabolism: 2, 1
- Riboflavin metabolism: 2, 1
- Fatty Acid Metabolism: 2, 0
- Fructose and mannose metabolism: 2, 1
- Galactose metabolism: 2, 0
- Biomass and maintenance functions: 2, 3
- Amino Acid Metabolism: 2, 3
- Ubiquinone and other terpenoid-quinone biosynthesis: 1, 0
- Benzoate degradation: 1, 1
- Urea cycle and metabolism of amino groups: 1, 1
- Vitamins & Cofactor Biosynthesis: 1, 2
- Vitamins and Cofactor Biosynthesis: 1, 1
- Thiamine metabolism: 1, 1
- IMP Biosynthesis: 1, 1
- Redox Metabolism: 1, 1
- Urea cycle/amino group metabolism: 1, 1
- Nucleotides: 1, 0
- Tetrahydrobiopterin: 1, 1
- Phosphate and sulfur: 1, 0
- Membrane bioenergetics: 1, 1
- Glycine, serine and threonine metabolism: 1, 4
- One carbon pool by folate: 1, 1
- Glycerolipid metabolism: 1, 2
- Glyoxylate Metabolism: 1, 1
- Calvin cycle/Pentose phosphate pathway: 1, 0
- Glutathione metabolism: 1, 1
- Nitrite metabolism: 1, 2
- Photosynthesis: 1, 1
- 1 2 Propanediol Catabolism: 1, 0
- Nicotinate and nicotinamide metabolism: 1, 1
- Purine metabolism: 1, 0
- Nitrate Reduction Pathway: 1, 3
- Homogentisate Pathway: 1, 0
- Propanoate metabolism: 1, 2
- Secondary transporters: 1, 0
- Glycogen and sucrose metabolism: 1, 1
- Alanine, aspartate and glutamate metabolism: 1, 1
- Oxidoreduction of electron transfer metabolites: 1, 1
- Cofactor and Prosthetic Group Metabolism: 1, 4
- Tryptophan metabolism: 1, 3
- Aminosugar metabolism: 1, 1
- UREA CYCLE: 1, 0
- Nucleotides and nucleic acids: 1, 0

Biomass reaction Biomass reaction: 0.000215957 10-Formyltetrahydrofolate + 0.497466 L-Alanine + 0.000215957 S-Adenosyl-L-methionine + 0.286451 L-Arginine + 0.233442 L-Asparagine + 0.233442 L-Aspartate + 52.4155 ATP + 0.00504062 Calcium + 0.00504062 Chloride + 0.000557809 Coenzyme A + 9.68419e-05 Co2+ + 0.129292 CTP + 0.000686609 Cu2+ + 0.0886878 L-Cysteine + 0.0253397 DATP + 0.0261638 DCTP + 0.0261638 DGTP + 0.0253397 DTTP + 0.000215957 Flavin adenine dinucleotide oxidized + 0.00650293 Fe2+ + 0.00756142 Fe3+ + 0.254849 L-Glutamine + 0.254849 L-Glutamate + 0.59329 Glycine + 0.208303 GTP + 47.0666 H2O + 0.0917461 L-Histidine + 0.281354 L-Isoleucine + 0.189029 Potassium + 0.436303 L-Leucine + 0.332324 L-Lysine + 0.148832 L-Methionine + 0.00840103 Magnesium + 0.000215957 5,10-Methylenetetrahydrofolate + 0.000669178 Mn2+ + 9.68419e-05 Menaquinol 8 + 0.00177318 Nicotinamide adenine dinucleotide + 0.000432883 Nicotinamide adenine dinucleotide phosphate + 0.179414 L-Phenylalanine + 0.214074 L-Proline + 0.000215957 Pyridoxal 5'-phosphate + 0.000215957 Riboflavin + 0.208977 L-Serine + 0.004201 Sulfate + 0.000215957 5,6,7,8-Tetrahydrofolate + 0.000215957 Thiamine diphosphate + 0.245675 L-Threonine + 0.0550478 L-Tryptophan + 0.133541 L-Tyrosine + 0.0968419 Undecaprenyl-diphospho-N-acetylmuramoyl-(N-acetylglucosamine)-L-ala-D-glu-meso-2,6-diaminopimeloyl-D-ala-D-ala + 0.139553 UTP + 0.409798 L-Valine + 0.000330231 Zinc => 52.2462 ADP + 52.2462 H+ + 52.242 Phosphate + 0.749462 Diphosphate